Organism: Saccharomyces cerevisiae
Category: Metabolic

Description
The biosynthesis of cardiolipin (CL) begins in the endoplasmic reticulum. Glycerone phosphate interacts with an NADPH resulting in the release of NADP and glycerol 3-phosphate. Glycerol 3-phosphate reacts with glycerol-3-phosphate O-acyltransferase resulting in the release of 1-acyl-sn-glycerol 3-phosphate (lysophosphatidic acid or LysoPA). The resulting compound reacts with an acyl-CoA via lysophosphatidate acyltransferase, resulting in the release of a phosphatidic acid (PA or 1,2-diacyl-sn-glycerol 3-phosphate). Phosphatidic acid is transported to the mitochondrial outer membrane. Once in, it gets transported into the mitochondrial inner membrane. The phosphatidic acid reacts with cytidine triphosphate through a phosphatidate cytidyltransferase resulting in the release of a CDP-diacylglycerol (CDP-DG). The resulting compound reacts with a glycerol 3-phosphate through a CDP-diacylglycerol-glycerol-3-phosphate 3-phosphatidyltransferase resulting in the release of cytidine monophosphate and phosphatidylglycerophosphate (PGP). PGP reacts with phosphatidylglycerophosphatase GEP4 resulting in the release of phosphatidylglycerol (PG). PG reacts with a CDP-DG through a cardiolipin synthase resulting in the release of CL and cytidine monophosphate. Cardiolipin remodelling begins with the removal of an acyl chain to form 1-monolysocardiolipin (1-MLCL) via the lipase Cld1p. This is followed by the enzyme Taz1p transferring an acyl chain from a phospholipid (e.g. phosphatidylcholine) to reform cardiolipin.

Reactions and transport
1. Hydrogen Ion + Glycerone phosphate + NADPH => NADP + Glycerol 3-phosphate
2. (2E)-Hexadecenoyl-CoA + Glycerol 3-phosphate => Coenzyme A + 1-palmitoylglycerol 3-phosphate; catalysed by Glycerol-3-phosphate O-acyltransferase (GPT2, SCT1)
3. Palmityl-CoA + 1-palmitoylglycerol 3-phosphate => Coenzyme A + PA(14:0/14:1(11Z)); catalysed by oleoyl-CoA: lysophosphatidate acyltransferase (LOA1, ALE1, TGL4, SLC1, TGL5)
4. Transport: PA(14:0/14:1(11Z)) [Mitochondrial Outer Membrane] => PA(14:0/14:1(11Z)) [Inner Membrane]; transporter: Ups1/Mdm35p heterodimer (UPS1, MDM35)
5. Transport: PA(14:0/14:1(11Z)) [Endoplasmic Reticulum] => PA(14:0/14:1(11Z)) [Mitochondrial Outer Membrane]; transporter: ERMES COMPLEX (MMM1, MDM12, MDM10, MDM34)
6. PA(14:0/14:1(11Z)) + Cytidine triphosphate + Hydrogen Ion => CDP-DG(14:0/14:1(11Z)) + Pyrophosphate; catalysed by Phosphatidate cytidylyltransferase (CDS1, TAM41); EC 2.7.7.41
7. CDP-DG(14:0/14:1(11Z)) + Glycerol 3-phosphate => Cytidine monophosphate + PGP(16:0/16:0) + Hydrogen Ion; catalysed by CDP-diacylglycerol--glycerol-3-phosphate 3-phosphatidyltransferase (PGS1); EC 2.7.8.5
8. Water + PGP(16:0/16:0) => PG(16:0/16:0) + Phosphate; catalysed by Phosphatidylglycerophosphatase GEP4, mitochondrial (GEP4); EC 3.1.3.27
9. PG(16:0/16:0) + CDP-DG(16:1(9Z)/16:1(11Z)) => Cytidine monophosphate + Hydrogen Ion + CL(14:0/14:1(11Z)/16:1(9Z)/16:1(11Z)); catalysed by Cardiolipin synthase (CMP-forming) (CRD1); EC 2.7.8.41
10. CL(14:0/14:1(11Z)/16:1(9Z)/16:1(11Z)) => CL(14:0/14:1(11Z)/16:1(9Z)/16:1(11Z)) (the change is not specified)
11. CL(14:0/14:1(11Z)/16:1(9Z)/16:1(11Z)) => 1-MLCL(0:0/16:0/16:0/16:0); catalysed by lipase Cldp1 (CENPK1137D_3078)
12. 1-MLCL(0:0/16:0/16:0/16:0) => 2-MLCL(16:0/16:0/16:0/0:0)
13. 2-MLCL(16:0/16:0/16:0/0:0) => 2-MLCL(16:0/16:0/16:0/0:0) (the change is not specified)
14. 2-MLCL(16:0/16:0/16:0/0:0) => CL(14:0/14:1(11Z)/16:1(9Z)/16:1(11Z)); catalysed by transacylase Taz1p (CENPK1137D_1833)

Proteins
Glycerol-3-phosphate O-acyltransferase 2 (GPT2, P36148); Glycerol-3-phosphate O-acyltransferase 1 (SCT1, P32784); acyl-CoA:lyso-phospholipid acyltransferase (ALE1, Q08548); Probable 1-acyl-sn-glycerol-3-phosphate acyltransferase (SLC1, P33333); Lipase 4 (TGL4, P36165); Lysophosphatidic acid:oleoyl-CoA acyltransferase 1 (LOA1, Q06508); Lipase 5 (TGL5, Q12043); CDP-diacylglycerol--glycerol-3-phosphate 3-phosphatidyltransferase (PGS1, P25578); Phosphatidate cytidylyltransferase, mitochondrial (TAM41, P53230); Phosphatidylglycerophosphatase GEP4, mitochondrial (GEP4, P38812); Protein UPS1, mitochondrial (UPS1, Q05776); Mitochondrial distribution and morphology protein 34 (MDM34, P53083); Phosphatidate cytidylyltransferase (CDS1, P38221); Mitochondrial distribution and morphology protein 35 (MDM35, O60200); Maintenance of mitochondrial morphology protein 1 (MMM1, P41800); Mitochondrial distribution and morphology protein 10 (MDM10, P18409); Mitochondrial distribution and morphology protein 12 (MDM12, Q92328); Cardiolipin synthase (CMP-forming) (CRD1, Q07560); lipase Cldp1 (CENPK1137D_3078, N1P9W4); transacylase Taz1p (CENPK1137D_1833, N1NWI7)

Metabolites
(2E)-Hexadecenoyl-CoA; 1-MLCL(0:0/16:0/16:0/16:0); 1-palmitoylglycerol 3-phosphate; 2-MLCL(16:0/16:0/16:0/0:0); CDP-DG(14:0/14:1(11Z)); CDP-DG(16:1(9Z)/16:1(11Z)); CL(14:0/14:1(11Z)/16:1(9Z)/16:1(11Z)); Coenzyme A; Cytidine monophosphate; Cytidine triphosphate; Glycerol 3-phosphate; Glycerone phosphate; Hydrogen Ion; NADP; NADPH; PA(14:0/14:1(11Z)); PG(16:0/16:0); PGP(16:0/16:0); Palmityl-CoA; Phosphate; Pyrophosphate; Water

Pathway: Cardiolipin Biosynthesis CL(14:0/14:1(11Z)/16:1(9Z)/16:1(11Z)) (SMP0007518, PW008376)